# Novobiocin biosynthesis - Escherichia coli UM146
KEGG pathway elu00401
Organism: Escherichia coli UM146 (Prokaryotes > Bacteria > Enterobacteria > Escherichia)
Projected from a reference pathway through KEGG orthologs, so not all of it need apply to this organism.
Class: Metabolism > Biosynthesis of other secondary metabolites

[Reactions]
  L-Tyrosine <=> 3-(4-Hydroxyphenyl)pyruvate. L-Tyrosine + 2-Oxoglutarate <=> 3-(4-Hydroxyphenyl)pyruvate + L-Glutamate (R00734, EC 2.6.1.1, 2.6.1.57, 2.6.1.9). Catalysed by aspartate aminotransferase: UM146_12910; histidinol-phosphate aminotransferase: UM146_06690; aromatic-amino-acid transaminase: UM146_20410.
  Prephenate => 3-(4-Hydroxyphenyl)pyruvate. Prephenate + NAD+ <=> 3-(4-Hydroxyphenyl)pyruvate + CO2 + NADH + H+ (R01728, EC 1.3.1.12). Catalysed by chorismate mutase / prephenate dehydrogenase: tyrA (UM146_03710).

[Compounds on the reference map, across all species]
L-Tyrosine; L-Proline; Prephenate; 3-(4-Hydroxyphenyl)pyruvate; Coumermycin A1; Novobiocin; Clorobiocin; 3-Dimethylallyl-4-hydroxyphenylpyruvate; 3-Dimethylallyl-4-hydroxymandelic acid; 3-Dimethylallyl-4-hydroxybenzoate; 3-Dimethylallyl-4-hydroxybenzaldehyde; 3-Dimethylallyl-beta-hydroxy-L-tyrosyl-[pcp]; L-Tyrosyl-[pcp]; beta-Hydroxy-L-tyrosyl-[pcp]; beta-Keto-L-tyrosyl-[pcp]; 2-Hydroxy-beta-keto-L-tyrosyl-[pcp]; 3-Amino-4,7-dihydroxycoumarin; 3-Amino-4,7-dihydroxy-8-chlorocoumarin; L-Prolyl-[pcp]; Chlorobiocic acid; Novclobiocin 105; Novclobiocin 104; Novobiocic acid; Demethyldecarbamoylnovobiocin; Decarbamoylnovobiocin; 3-Methylpyrrole-2,4-dicarboxylic acid; Coumermic acid; Coumermycin D; dTDP-5-dimethyl-L-lyxose; Pyrrole-2-carbonyl-[pcp]; 8-Demethylnovobiocic acid; 5-[[(4,7-Dihydroxy-2-oxo-2H-1-benzopyran-3-yl)amino]carbonyl]-4-methyl-1H-pyrrole-3-carboxylate

[Related pathways]
  Arginine and proline metabolism; Phenylalanine, tyrosine and tryptophan biosynthesis; Polyketide sugar unit biosynthesis
